AGORA2 Escherichia coli MS 200 1: Propanoate metabolism
Organism: Escherichia coli MS 200 1
17 reactions and 35 genes.

1. 2-Hydroxybutyrate:NAD+ Oxidoreductase (2HBO), EC 1.1.1.27
   2-Hydroxybutyrate + NAD+ ⇌ 2-Oxobutanoate + H+ + NADH  (cytosol)
   Genes: HMPREF9553_RS12610 or HMPREF9553_RS18225

2. 2-Oxobutanoate formate lyase (OBTFL), EC 2.3.1.54
   2-Oxobutanoate + CoA → Formate + Propanoyl-CoA  (cytosol)
   Genes: (HMPREF9553_RS13005 or HMPREF9553_RS06410 or HMPREF9553_RS10515 or HMPREF9553_RS16845 or HMPREF9553_RS18600) or HMPREF9553_RS18600

3. 2-Methylcitrate Synthase (MCITS), EC 2.3.3.5
   H2O + Oxaloacetate + Propanoyl-CoA → 2-methylcitrate(3-) + CoA + H+  (cytosol)
   Genes: (WP_001285909.1 or HMPREF9553_RS19230) or HMPREF9553_RS16390

4. 2-methylcitrate dehydratase (MCITD), EC 4.2.1.79
   2-methylcitrate(3-) → (Z)-but-2-ene-1,2,3-tricarboxylate + H2O  (cytosol)
   Genes: HMPREF9553_RS19235 or WP_000116026.1

5. 2-methylisocitrate dehydratase (MICITD), EC 4.2.1.99
   (Z)-but-2-ene-1,2,3-tricarboxylate + H2O → (2S,3R)-3-hydroxybutane-1,2,3-tricarboxylate  (cytosol)

6. methylisocitrate lyase (MCITL2), EC 4.1.3.30
   (2S,3R)-3-hydroxybutane-1,2,3-tricarboxylate ⇌ Pyruvate + Succinate  (cytosol)
   Genes: HMPREF9553_RS19225 or WP_000052198.1

7. Malonyl CoA pyruvate carboxytransferase (MALCOAPYRCT)
   Malonyl-CoA + Pyruvate ⇌ Acetyl-CoA + Oxaloacetate  (cytosol)
   Genes: HMPREF9553_RS08525

8. S 2 Methyl 3 oxopropanoyl CoA pyruvate carboxyltransferase (PYRCT)
   (S)-methylmalonyl-CoA(5-) + Pyruvate ⇌ Oxaloacetate + Propanoyl-CoA  (cytosol)
   Genes: HMPREF9553_RS08525

9. Propanoyl-CoA:acetyl-CoA C-acyltransferase (PPCOACAT)
   choloyl-CoA(4-) + Propanoyl-CoA ⇌ 3alpha,7alpha,12alpha-trihydroxy-24-oxo-5beta-cholestan-26-oyl-CoA(4-) + CoA  (cytosol)
   Genes: HMPREF9553_RS14980 or WP_001298545.1

10. Phosphate acetyltransferase (PTA2), EC 2.3.1.8
   phosphate + Propanoyl-CoA → CoA + Propanoyl phosphate  (cytosol)
   Genes: WP_000086708.1 or WP_000583009.1 or HMPREF9553_RS16250

11. Propionate kinase (PPAKr), EC 2.7.2.1
   ADP + Propanoyl phosphate ⇌ ATP + Propionate  (cytosol)
   Genes: (HMPREF9553_RS18595 or WP_000095707.1 or HMPREF9553_RS16245) or (HMPREF9553_RS18595 or WP_001298325.1) or (HMPREF9553_RS18595 or WP_001298325.1)

12. Acetate Coenzyme A Ligase (ADP-Forming) (ACCOAL), EC 6.2.1.13
   ATP + CoA + Propionate → ADP + phosphate + Propanoyl-CoA  (cytosol)
   Genes: (WP_000010261.1 or HMPREF9553_RS19240) and (WP_000078223.1 or HMPREF9553_RS16750)

13. Acetyl Coenzyme A Synthase (Propionate) (ACS2), EC 6.2.1.17
   ATP + CoA + Propionate → AMP + Propanoyl-CoA + Diphosphate  (cytosol)
   Genes: HMPREF9553_RS19240 or WP_000010261.1

14. 3-Hydroxypropionate Dehydrogenase (3HPPD), EC 1.1.1.59
   3-hydroxypropionate + NAD+ ⇌ H+ + 3-oxopropanoate + NADH  (cytosol)
   Genes: HMPREF9553_RS18065

15. 3-Oxopropanoate:NADP+ oxidoreductase (decarboxylating, CoA-acetylating) (MMSAD5)
   CoA + 3-oxopropanoate + NADP+ ⇌ H+ + Malonyl-CoA + NADPH  (cytosol)
   Genes: HMPREF9553_RS09705 or WP_000799949.1 or WP_001289157.1

16. Acetoacetyl Coenzyme A:Acetate Coa-Transferase (AACOAT), EC 6.2.1.16
   Acetoacetate + ATP + CoA → Acetoacetyl-CoA + AMP + Diphosphate  (cytosol)
   Genes: (HMPREF9553_RS0123975 or WP_001295492.1) and unknown gene

17. Methylmalonyl-CoA mutase (MMM2r), EC 5.4.99.2
   Succinyl-CoA ⇌ (R)-methylmalonyl-CoA(5-)  (cytosol)
   Genes: HMPREF9553_RS0124810